Pathway: Porphyrin metabolism - Sphingobacterium sp. ML3W
KEGG pathway sht00860
Organism: Sphingobacterium sp. ML3W (Prokaryotes > Bacteria > Bacteroidota > Sphingobacterium)
Derived from the reference map by orthology, which does not show that the pathway is active here.
Class: Metabolism > Metabolism of cofactors and vitamins

[Heme biosynthesis, plants and bacteria, glutamate => heme (module M00121, complete in this genome)]
1. L-Glutamate => L-Glutamyl-tRNA(Glu). tRNA(Glu) + L-Glutamate + ATP <=> L-Glutamyl-tRNA(Glu) + Diphosphate + AMP (R05578, EC 6.1.1.17). Catalysed by glutamyl-tRNA synthetase: KO02_20845.
2. L-Glutamyl-tRNA(Glu) => (S)-4-Amino-5-oxopentanoate. L-Glutamyl-tRNA(Glu) + NADPH + H+ <=> (S)-4-Amino-5-oxopentanoate + tRNA(Glu) + NADP+ (R04109, EC 1.2.1.70). Catalysed by glutamyl-tRNA reductase: KO02_02785.
3. (S)-4-Amino-5-oxopentanoate => 5-Aminolevulinate. 5-Aminolevulinate <=> (S)-4-Amino-5-oxopentanoate (R02272, EC 5.4.3.8). Catalysed by glutamate-1-semialdehyde 2,1-aminomutase: KO02_02770.
4. 5-Aminolevulinate => Porphobilinogen. 2 5-Aminolevulinate <=> Porphobilinogen + 2 H2O (R00036, EC 4.2.1.24). Catalysed by porphobilinogen synthase: KO02_02775.
5. Porphobilinogen => Hydroxymethylbilane. 4 Porphobilinogen + H2O <=> Hydroxymethylbilane + 4 Ammonia (R00084, EC 2.5.1.61). Catalysed by hydroxymethylbilane synthase: KO02_02780.
6. Hydroxymethylbilane => Uroporphyrinogen III. Hydroxymethylbilane <=> Uroporphyrinogen III + H2O (R03165, EC 4.2.1.75). Catalysed by uroporphyrinogen-III synthase: KO02_20780.
7. Uroporphyrinogen III => Coproporphyrinogen III. Uroporphyrinogen III <=> Coproporphyrinogen III + 4 CO2 (R03197, EC 4.1.1.37). Catalysed by uroporphyrinogen decarboxylase: KO02_18955.
8. Coproporphyrinogen III => Protoporphyrinogen IX. Coproporphyrinogen III + Oxygen <=> Protoporphyrinogen IX + 2 CO2 + 2 H2O (R03220, EC 1.3.3.3). Catalysed by coproporphyrinogen III oxidase: KO02_09680. Alternatively: Coproporphyrinogen III + 2 S-Adenosyl-L-methionine <=> Protoporphyrinogen IX + 2 CO2 + 2 L-Methionine + 2 5'-Deoxyadenosine (R06895, EC 1.3.98.3). Catalysed by oxygen-independent coproporphyrinogen III oxidase: KO02_05370.
9. Protoporphyrinogen IX => Protoporphyrin. Protoporphyrinogen IX + 3 Acceptor <=> Protoporphyrin + 3 Reduced acceptor (R12605, EC 1.3.99.-). Catalysed by protoporphyrinogen IX oxidase: KO02_18950.
10. Protoporphyrin => Heme. Protoporphyrin + Fe2+ <=> Heme + 2 H+ (R00310, EC 4.98.1.1). Catalysed by protoporphyrin/coproporphyrin ferrochelatase: KO02_01895.

[Siroheme biosynthesis, glutamyl-tRNA => siroheme (module M00846, partly present)]
1. L-Glutamyl-tRNA(Glu) => (S)-4-Amino-5-oxopentanoate. Reaction R04109 (KO02_02785), as in step 2 of module M00121.
2. (S)-4-Amino-5-oxopentanoate => 5-Aminolevulinate. Reaction R02272 (KO02_02770), as in step 3 of module M00121.
3. 5-Aminolevulinate => Porphobilinogen. Reaction R00036 (KO02_02775), as in step 4 of module M00121.
4. Porphobilinogen => Hydroxymethylbilane. Reaction R00084 (KO02_02780), as in step 5 of module M00121.
5. Hydroxymethylbilane => Uroporphyrinogen III. Reaction R03165 (KO02_20780), as in step 6 of module M00121.
6. Uroporphyrinogen III => Precorrin 2. 2 S-Adenosyl-L-methionine + Uroporphyrinogen III <=> 2 S-Adenosyl-L-homocysteine + Precorrin 2 (R03194, EC 2.1.1.107). Catalysed by uroporphyrin-III C-methyltransferase: KO02_11970.
7. Precorrin 2 => Sirohydrochlorin. Precorrin 2 + NAD+ <=> Sirohydrochlorin + NADH + H+ (R03947, EC 1.3.1.76). Catalysed by precorrin-2 dehydrogenase: KO02_11965.
8. Sirohydrochlorin => Siroheme. Reaction R02864. No gene is listed for this step.

[Further reactions]
Coproporphyrin III => Fe-coproporphyrin III. Fe-coproporphyrin III + 2 H+ <=> Coproporphyrin III + Fe2+ (R11329, EC 4.99.1.9). Catalysed by protoporphyrin/coproporphyrin ferrochelatase: KO02_01895.
Uroporphyrinogen I => Coproporphyrinogen I. Uroporphyrinogen I <=> Coproporphyrinogen I + 4 CO2 (R04972, EC 4.1.1.37). Catalysed by uroporphyrinogen decarboxylase: KO02_18955.
Protoporphyrin => Magnesium protoporphyrin. ATP + Protoporphyrin + Magnesium cation + H2O <=> ADP + Orthophosphate + Magnesium protoporphyrin + 2 H+ (R03877, EC 6.6.1.1). Catalysed by magnesium chelatase subunit I: KO02_13665.
Heme => Heme O. Heme + H2O + trans,trans-Farnesyl diphosphate <=> Heme O + Diphosphate (R07411, EC 2.5.1.141). Catalysed by heme o synthase: KO02_03420.
Heme O => Heme A. Heme O + H2O + 2 Acceptor <=> Heme A + 2 Reduced acceptor (R07412, EC 1.17.99.9). Catalysed by heme a synthase: KO02_03415.

[Modules complete in this genome]
Heme biosynthesis, plants and bacteria, glutamate => heme (M00121)
